AGORA2 Bacillus cereus IS075: Sphingolipid metabolism
Organism: Bacillus cereus IS075
5 reactions and 8 genes.

1. beta-D-Galactosyl-1,4-beta-D-glucosylceramide galactohydrolase (BGBGCGH)
   beta-D-Galactosyl-1,4-beta-D-glucosylceramide + H2O ⇌ D-Galactose + D-glucosyl-N-acylsphingosine  (cytosol)
   Genes: IAU_RS30235 or IAU_RS30120 or IAU_RS03680

2. beta-D-Galactosyl-1,4-beta-D-glucosylceramide galactohydrolase (BGSLGCGH)
   beta-D-Galactosyl-1,4-beta-D-glucosylceramide + H2O ⇌ beta D-Galactose + D-glucosyl-N-acylsphingosine  (cytosol)
   Genes: IAU_RS03680 or IAU_RS30120 or IAU_RS30235

3. Sphingomyelin Phosphodiesterase (HMR_0795), EC 3.1.4.12
   H2O + sphingomyelin betaine → choline phosphate(1-) + N-acylsphingosine + H+  (cytosol)
   Genes: IAU_RS13025 or WP_001075242.1 or IAU_RS21525 or WP_000748614.1

4. Sphingolipid Long Chain Base Kinase (Sphinganine) (SLCBK1), EC 2.7.1.91
   ATP + sphinganine(1+) → ADP + H+ + (2S,3R)-2-azaniumyl-3-hydroxyoctadecyl phosphate  (cytosol)
   Genes: WP_001250696.1

5. Sphingosine Kinase 2 (SPHK21c), EC 2.7.1.91
   ATP + sphingosine(1+) → ADP + H+ + sphingosine 1-phosphate(1-)  (cytosol)
   Genes: WP_001250696.1